Biosynthesis of secondary metabolites - Streptomyces durmitorensis (part 2 of 3)
KEGG pathway sdur01110
Organism: Streptomyces durmitorensis (Prokaryotes > Bacteria > Actinomycetota > Streptomyces)
The steps and any description are KEGG's general ones. This genome's genes are matched to them by orthology.

Further reactions:
  3-Oxo-OPC4-CoA <=> (+)-7-Isojasmonic acid CoA. (+)-7-Isojasmonic acid CoA + Acetyl-CoA <=> CoA + 3-Oxo-OPC4-CoA (R07899, EC 2.3.1.16). Catalysed by acetyl-CoA acyltransferase: M4V62_11410, M4V62_29350.
  Geranylgeranyl diphosphate <=> Prephytoene diphosphate. 2 Geranylgeranyl diphosphate <=> Diphosphate + Prephytoene diphosphate (R02065, EC 2.5.1.32). Catalysed by 15-cis-phytoene synthase: hpnD (M4V62_07625).
  Prephytoene diphosphate <=> 15-cis-Phytoene. Prephytoene diphosphate <=> Diphosphate + 15-cis-Phytoene (R04218, EC 2.5.1.32). Catalysed by 15-cis-phytoene synthase: hpnD.
  Acetyl-CoA <=> Acetoacetyl-CoA. 2 Acetyl-CoA <=> CoA + Acetoacetyl-CoA (R00238, EC 2.3.1.16, 2.3.1.9). Catalysed by acetyl-CoA C-acetyltransferase: M4V62_07815, M4V62_08210, M4V62_14720, M4V62_19275, M4V62_25150, M4V62_29205, M4V62_38045; acetyl-CoA acyltransferase: M4V62_11410, M4V62_29350.
  trans-Anhydromevalonate 5-phosphate <=> Isopentenyl phosphate. trans-Anhydromevalonate 5-phosphate <=> Isopentenyl phosphate + CO2 (R12895, EC 4.1.1.126). Catalysed by flavin prenyltransferase: M4V62_01090, M4V62_19340.
  Chorismate <=> 2-Amino-2-deoxyisochorismate. 2-Amino-2-deoxyisochorismate + L-Glutamate <=> Chorismate + L-Glutamine (R08956, EC 2.6.1.86). Catalysed by 2-amino-4-deoxychorismate synthase: M4V62_30495.
  5-Methylphenazine-1-carboxylate <=> Pyocyanine. 5-Methylphenazine-1-carboxylate + NADH + Oxygen <=> Pyocyanine + NAD+ + CO2 + H2O (R11346, EC 1.14.13.218). Catalysed by 5-methylphenazine-1-carboxylate 1-monooxygenase: M4V62_27495.
  Chorismate <=> Isochorismate (R01717, EC 5.4.4.2). Catalysed by isochorismate synthase: dhbC (M4V62_08455).
  (1R,6R)-6-Hydroxy-2-succinylcyclohexa-2,4-diene-1-carboxylate <=> 2-Succinylbenzoate. 2-Succinylbenzoate + H2O <=> (1R,6R)-6-Hydroxy-2-succinylcyclohexa-2,4-diene-1-carboxylate (R04031, EC 4.2.1.113). Catalysed by o-succinylbenzoate synthase: menC (M4V62_35540).
  Demethylmenaquinol <=> Menaquinol. Demethylmenaquinol + S-Adenosyl-L-methionine <=> Menaquinol + S-Adenosyl-L-homocysteine (R09736, EC 2.1.1.163). Catalysed by demethylmenaquinone methyltransferase / 2-methoxy-6-polyprenyl-1,4-benzoquinol methylase: M4V62_18840.
  4-Hydroxybenzoate + all-trans-Polyprenyl diphosphate <=> 4-Hydroxy-3-polyprenylbenzoate. all-trans-Polyprenyl diphosphate + 4-Hydroxybenzoate <=> 4-Hydroxy-3-polyprenylbenzoate + Diphosphate (R05000, EC 2.5.1.39). Catalysed by 4-hydroxybenzoate polyprenyltransferase: M4V62_19345.
  4-Hydroxy-3-polyprenylbenzoate <=> 2-Polyprenylphenol. 2-Polyprenylphenol + CO2 <=> 4-Hydroxy-3-polyprenylbenzoate (R04985, EC 4.1.1.98). Catalysed by 4-hydroxy-3-polyprenylbenzoate decarboxylase: M4V62_19350; flavin prenyltransferase: M4V62_01090, M4V62_19340.
  2-Methoxy-6-all-trans-polyprenyl-1,4-benzoquinol <=> 5-Methoxy-2-methyl-3-(all-trans-polyprenyl)benzene-1,4-diol. S-Adenosyl-L-methionine + 2-Methoxy-6-all-trans-polyprenyl-1,4-benzoquinol <=> S-Adenosyl-L-homocysteine + 5-Methoxy-2-methyl-3-(all-trans-polyprenyl)benzene-1,4-diol (R09737, EC 2.1.1.201). Catalysed by demethylmenaquinone methyltransferase / 2-methoxy-6-polyprenyl-1,4-benzoquinol methylase: M4V62_18840.
  D-Fructose 6-phosphate <=> D-Mannose 6-phosphate. D-Mannose 6-phosphate <=> D-Fructose 6-phosphate (R00772, EC 5.3.1.8). Catalysed by mannose-6-phosphate isomerase: manA (M4V62_25540).
  D-Mannose 6-phosphate <=> D-Mannose 1-phosphate (R01818, EC 5.4.2.8). Catalysed by phosphomannomutase: M4V62_17135, M4V62_25525; mannose-1-phosphate guanylyltransferase / phosphomannomutase: M4V62_35240.
  D-Mannose 1-phosphate <=> GDP-mannose. GTP + D-Mannose 1-phosphate <=> Diphosphate + GDP-mannose (R00885, EC 2.7.7.13). Catalysed by mannose-1-phosphate guanylyltransferase: M4V62_25470; mannose-1-phosphate guanylyltransferase / phosphomannomutase: M4V62_35240.
  L-Galactose <=> L-Galactono-1,4-lactone. L-Galactose + NAD+ <=> L-Galactono-1,4-lactone + NADH + H+ (R07675, EC 1.1.1.122). Catalysed by D-threo-aldose 1-dehydrogenase: M4V62_05520, M4V62_05700.
  Anthranilate <=> Anthraniloyl-CoA. ATP + Anthranilate + CoA <=> AMP + Diphosphate + Anthraniloyl-CoA (R00982, EC 6.2.1.32). Catalysed by 2-aminobenzoate-CoA ligase: M4V62_11630.
  Anthraniloyl-CoA <=> 2-Methylquinolin-4-ol. Anthraniloyl-CoA + 2 Malonyl-CoA <=> 2-Methylquinolin-4-ol + 3 CO2 + 3 CoA (R12049, EC 2.3.1.-). Catalysed by acyl carrier protein: M4V62_13130, M4V62_28885, M4V62_39455.
  Indoleglycerol phosphate <=> Indole. Indoleglycerol phosphate <=> Indole + D-Glyceraldehyde 3-phosphate (R02340, EC 4.2.1.20). Catalysed by tryptophan synthase alpha chain: trpA; tryptophan synthase beta chain: trpB.
  L-Methionine <=> S-Adenosyl-L-methionine. Orthophosphate + Diphosphate + S-Adenosyl-L-methionine <=> ATP + L-Methionine + H2O (R00177, EC 2.5.1.6). Catalysed by S-adenosylmethionine synthetase: metK (M4V62_34715), metK (M4V62_43350).
  L-4-Hydroxyphenylglycine + L-Arginine + L-Serine <=> Nocardicin G. 5 ATP + 3 L-4-Hydroxyphenylglycine + L-Arginine + L-Serine + H2O <=> 5 AMP + 5 Diphosphate + Nocardicin G + L-4-Hydroxyphenylglycyl-L-arginine (R10880). Catalysed by MbtH protein: M4V62_00780, M4V62_11910, M4V62_39060.
  O-Phospho-L-serine <=> N-[(2S)-2-Amino-2-carboxyethyl]-L-glutamate. O-Phospho-L-serine + L-Glutamate <=> N-[(2S)-2-Amino-2-carboxyethyl]-L-glutamate + Orthophosphate (R11705, EC 2.5.1.140). Catalysed by N-(2-amino-2-carboxyethyl)-L-glutamate synthase: sbnA (M4V62_11915).
  (S)-DNPA <=> 6-Deoxydihydrokalafungin (R06695). Catalysed by enoyl reductase: M4V62_14525.
  L-Aspartate <=> (2S)-2-Nitrobutanedioate. L-Aspartate + 3 NADPH + 3 H+ + 3 Oxygen <=> (2S)-2-Nitrobutanedioate + 3 NADP+ + 4 H2O (R12907, EC 1.14.13.248). Catalysed by L-aspartate N-monooxygenase (nitrosuccinate-forming): M4V62_29115.
  2-Hydroxy-5-methyl-1-naphthoate <=> 2,7-Dihydroxy-5-methyl-1-naphthoate. 2-Hydroxy-5-methyl-1-naphthoate + 2 Reduced ferredoxin + 2 H+ + Oxygen <=> 2,7-Dihydroxy-5-methyl-1-naphthoate + 2 Oxidized ferredoxin + H2O (R10796, EC 1.14.15.31). Catalysed by 2-hydroxy-5-methyl-1-naphthoate 7-hydroxylase: M4V62_00890, M4V62_02955, M4V62_40990, M4V62_43370.
  (S)-beta-Tyrosyl-[pcp] <=> (S)-3-Chloro-beta-tyrosyl-[pcp]. (S)-beta-Tyrosyl-[pcp] + FADH2 + Cl- + Oxygen + H+ <=> (S)-3-Chloro-beta-tyrosyl-[pcp] + FAD + 2 H2O (R11368, EC 1.14.19.-). Catalysed by FAD-dependent halogenase: M4V62_39070.
  dTDP-glucose <=> dTDP-4-oxo-6-deoxy-D-glucose. dTDP-glucose <=> dTDP-4-oxo-6-deoxy-D-glucose + H2O (R06513, EC 4.2.1.46). Catalysed by dTDP-glucose 4,6-dehydratase: M4V62_36100.
  dTDP-4-oxo-6-deoxy-D-glucose <=> dTDP-4-dehydro-beta-L-rhamnose (R06514, EC 5.1.3.13). Catalysed by dTDP-4-dehydrorhamnose 3,5-epimerase: rfbC (M4V62_06565).
  (R)-2-Aza-beta-tyrosyl-[pcp] <=> (R)-2-Aza-3-chloro-beta-tyrosyl-[pcp]. (R)-2-Aza-beta-tyrosyl-[pcp] + FADH2 + Cl- + Oxygen + H+ <=> (R)-2-Aza-3-chloro-beta-tyrosyl-[pcp] + FAD + 2 H2O (R11393, EC 1.14.19.-). Catalysed by FAD-dependent halogenase: M4V62_39070.
  Fe-coproporphyrin III <=> Heme. Fe-coproporphyrin III + 2 S-Adenosyl-L-methionine <=> Heme + 2 CO2 + 2 5'-Deoxyadenosine + 2 L-Methionine (R12002, EC 1.3.98.6). Catalysed by AdoMet-dependent heme synthase: M4V62_16480.
  Fe-coproporphyrin III <=> Heme. Fe-coproporphyrin III + 2 Hydrogen peroxide <=> Heme + 2 CO2 + 4 H2O (R11522, EC 1.3.98.5). Catalysed by hydrogen peroxide-dependent heme synthase: M4V62_11370.
  L-Arogenate <=> L-Phenylalanine. L-Arogenate <=> L-Phenylalanine + H2O + CO2 (R00691, EC 4.2.1.51, 4.2.1.91). Catalysed by cyclohexadienyl dehydratase: M4V62_36355; prephenate dehydratase: pheA.
  O-Acetyl-L-serine + Hydrogen sulfide <=> L-Cysteine. O-Acetyl-L-serine + Hydrogen sulfide <=> L-Cysteine + Acetate (R00897, EC 2.5.1.47). Catalysed by cysteine synthase: M4V62_11095, M4V62_37015, M4V62_40730.
  3-Dehydroshikimate <=> 3,4-Dihydroxybenzoate. 3-Dehydroshikimate <=> 3,4-Dihydroxybenzoate + H2O (R01627, EC 4.2.1.118). Catalysed by 3-dehydroshikimate dehydratase: M4V62_37920.
  Cadaverine => N-Hydroxycadaverine. Cadaverine + FADH2 + Oxygen <=> N-Hydroxycadaverine + FAD + H2O (R13598, EC 1.14.13.-). Catalysed by putrescine/cadaverine/1,3-diaminopropane N-hydroxylase: M4V62_26975, M4V62_31115.
  trans,trans-Farnesyl diphosphate <=> di-trans,poly-cis-Undecaprenyl diphosphate. trans,trans-Farnesyl diphosphate + 8 Isopentenyl diphosphate <=> di-trans,poly-cis-Undecaprenyl diphosphate + 8 Diphosphate (R06447, EC 2.5.1.31). Catalysed by undecaprenyl diphosphate synthase: M4V62_28255.
  trans,trans-Farnesyl diphosphate <=> (1E,4S,5E,7R)-Germacra-1(10),5-dien-11-ol. trans,trans-Farnesyl diphosphate + H2O <=> (1E,4S,5E,7R)-Germacra-1(10),5-dien-11-ol + Diphosphate (R07647, EC 4.2.3.22). Catalysed by germacradienol/geosmin synthase: M4V62_08365.
  (1E,4S,5E,7R)-Germacra-1(10),5-dien-11-ol <=> Geosmin. (1E,4S,5E,7R)-Germacra-1(10),5-dien-11-ol + H2O <=> Geosmin + Acetone (R09487, EC 4.1.99.16). Catalysed by germacradienol/geosmin synthase: M4V62_08365.
  trans,trans-Farnesyl diphosphate <=> (+)-epi-Isozizaene. trans,trans-Farnesyl diphosphate <=> (+)-epi-Isozizaene + Diphosphate (R07830, EC 4.2.3.37). Catalysed by epi-isozizaene synthase: M4V62_15480.
  Links (+)-epi-Isozizaene and (5S)-Albaflavenol. (+)-epi-Isozizaene + 2 Reduced [2Fe-2S] ferredoxin + 2 H+ + Oxygen <=> (5S)-Albaflavenol + 2 Oxidized [2Fe-2S] ferredoxin + H2O (R08851, EC 1.14.15.39). Catalysed by epi-isozizaene 5-monooxygenase / beta-farnesene synthase: M4V62_15475.
  Links (5S)-Albaflavenol and Albaflavenone. (5S)-Albaflavenol + 2 Reduced [2Fe-2S] ferredoxin + 2 H+ + Oxygen <=> Albaflavenone + 2 Oxidized [2Fe-2S] ferredoxin + 2 H2O (R08852, EC 1.14.15.39). Catalysed by epi-isozizaene 5-monooxygenase / beta-farnesene synthase: M4V62_15475.
  Links (+)-epi-Isozizaene and (5R)-Albaflavenol. (+)-epi-Isozizaene + 2 Reduced [2Fe-2S] ferredoxin + 2 H+ + Oxygen <=> (5R)-Albaflavenol + 2 Oxidized [2Fe-2S] ferredoxin + H2O (R08853, EC 1.14.15.39). Catalysed by epi-isozizaene 5-monooxygenase / beta-farnesene synthase: M4V62_15475.
  Links (5R)-Albaflavenol and Albaflavenone. (5R)-Albaflavenol + 2 Reduced [2Fe-2S] ferredoxin + 2 H+ + Oxygen <=> Albaflavenone + 2 Oxidized [2Fe-2S] ferredoxin + 2 H2O (R08854, EC 1.14.15.39). Catalysed by epi-isozizaene 5-monooxygenase / beta-farnesene synthase: M4V62_15475.
  trans,trans-Farnesyl diphosphate <=> beta-Farnesene. trans,trans-Farnesyl diphosphate <=> beta-Farnesene + Diphosphate (R08695, EC 4.2.3.47). Catalysed by epi-isozizaene 5-monooxygenase / beta-farnesene synthase: M4V62_15475.
  Acyl-carrier protein + Malonyl-CoA <=> Malonyl-[acyl-carrier protein]. Malonyl-CoA + Acyl-carrier protein <=> CoA + Malonyl-[acyl-carrier protein] (R01626, EC 2.3.1.39). Catalysed by [acyl-carrier-protein] S-malonyltransferase: M4V62_28895.
  Ultra-long-chain mono-unsaturated trans-2-enoyl-[acyl-carrier protein] <=> Ultra-long-chain mono-unsaturated acyl-[acyl-carrier protein]. Ultra-long-chain mono-unsaturated acyl-[acyl-carrier protein] + NAD+ <=> Ultra-long-chain mono-unsaturated trans-2-enoyl-[acyl-carrier protein] + NADH + H+ (R13269, EC 1.3.1.118). Catalysed by meromycolic acid enoyl-[acyl-carrier protein] reductase: fabI (M4V62_32445).
  Ultra-long-chain di-unsaturated trans-2-enoyl-[acyl-carrier protein] <=> Ultra-long-chain di-unsaturated acyl-[acyl-carrier protein]. Ultra-long-chain di-unsaturated acyl-[acyl-carrier protein] + NAD+ <=> Ultra-long-chain di-unsaturated trans-2-enoyl-[acyl-carrier protein] + NADH + H+ (R13273, EC 1.3.1.118). Catalysed by meromycolic acid enoyl-[acyl-carrier protein] reductase: fabI.
  Propanoyl-CoA + Malonyl-CoA <=> 3,5,7,9,11,13,15,17,19-Nonaoxo-henicosanoyl-[acp]. Propanoyl-CoA + 9 Malonyl-CoA + Acyl-carrier protein <=> 3,5,7,9,11,13,15,17,19-Nonaoxo-henicosanoyl-[acp] + 9 CO2 + 9 CoA (R06644, EC 2.3.1.-). Catalysed by minimal PKS chain-length factor (CLF/KS beta): M4V62_10140.
  Acetyl-CoA <=> Malonyl-CoA. ATP + Acetyl-CoA + HCO3- <=> ADP + Orthophosphate + Malonyl-CoA (R00742, EC 6.4.1.2). Catalysed by acetyl-CoA/propionyl-CoA/long-chain acyl-CoA carboxylase, biotin carboxylase, biotin carboxyl carrier protein: M4V62_17105.
  Acetaldehyde <=> Acetate. Acetaldehyde + NAD+ + H2O <=> Acetate + NADH + H+ (R00710, EC 1.2.1.3). Catalysed by aldehyde dehydrogenase (NAD+): M4V62_17155, M4V62_20090, M4V62_29245, M4V62_33220, M4V62_36135, M4V62_40005.
  Acetate <=> Acetyl-CoA. ATP + Acetate + CoA <=> AMP + Diphosphate + Acetyl-CoA (R00235, EC 6.2.1.1). Catalysed by acetyl-CoA synthetase: M4V62_06640, M4V62_10300, acs (M4V62_20370).
  Propanoyl-CoA + Acetyl-CoA <=> 2-Methylacetoacetyl-CoA. Propanoyl-CoA + Acetyl-CoA <=> CoA + 2-Methylacetoacetyl-CoA (R00927, EC 2.3.1.16). Catalysed by acetyl-CoA acyltransferase: M4V62_11410, M4V62_29350.
  cis-beta-D-Glucosyl-2-hydroxycinnamate <=> cis-2-Hydroxycinnamate. cis-beta-D-Glucosyl-2-hydroxycinnamate + H2O <=> cis-2-Hydroxycinnamate + D-Glucose (R04998, EC 3.2.1.21). Catalysed by beta-glucosidase: M4V62_06195, M4V62_08300, M4V62_09540, M4V62_28860, M4V62_37470, M4V62_37535, M4V62_41420; beta-glucosidase: M4V62_00360, M4V62_09515, M4V62_16195, M4V62_26890, M4V62_28125, M4V62_38790.
  Acetaldehyde <=> Acetate. Acetaldehyde + NADP+ + H2O <=> Acetate + NADPH + H+ (R00711, EC 1.2.1.-). Catalysed by aldehyde dehydrogenase: M4V62_40215.
  Malonyl-CoA <=> Dodecanoyl-[acyl-carrier protein]. Malonyl-CoA + Acetyl-CoA <=> Dodecanoyl-[acyl-carrier protein] (R11671). Catalysed by 3-oxoacyl-[acyl-carrier protein] reductase: M4V62_02160, M4V62_05375, M4V62_08220, M4V62_09875, M4V62_12635, M4V62_19280, M4V62_31915, M4V62_32300, fabG (M4V62_32440), fabG (M4V62_35415), fabG (M4V62_40535), M4V62_42335; [acyl-carrier-protein] S-malonyltransferase: M4V62_28895.
  Octaketide bicyclic intermediate <=> (R)-Chiral alcohol. Octaketide bicyclic intermediate + NADPH + H+ <=> (R)-Chiral alcohol + NADP+ (R09309, EC 1.1.1.-). Catalysed by ketoreductase RED2: M4V62_31870.
  (R)-Chiral alcohol <=> (R)-Hemiketal (R09310). Catalysed by ketoreductase RED2: M4V62_31870.
  L-Aspartate <=> Oxaloacetate. L-Aspartate + 2-Oxoglutarate <=> Oxaloacetate + L-Glutamate (R00355, EC 2.6.1.1). Catalysed by aspartate aminotransferase: M4V62_18440.
  Phosphoenolpyruvate + Glycerone <=> Pyruvate + Glycerone phosphate (R01012, EC 2.7.1.121). Catalysed by phosphoenolpyruvate---glycerone phosphotransferase subunit DhaK: dhaK (M4V62_37600).
  Glycerone phosphate <=> sn-Glycerol 1-phosphate. sn-Glycerol 1-phosphate + NAD+ <=> Glycerone phosphate + NADH + H+ (R05679, EC 1.1.1.261). Catalysed by glycerol-1-phosphate dehydrogenase [NAD(P)+]: M4V62_07655.
  Glycerone phosphate <=> sn-Glycerol 1-phosphate. sn-Glycerol 1-phosphate + NADP+ <=> Glycerone phosphate + NADPH + H+ (R05680, EC 1.1.1.261). Catalysed by glycerol-1-phosphate dehydrogenase [NAD(P)+]: M4V62_07655.
  Pyruvate <=> Phosphoenolpyruvate. ATP + Pyruvate <=> ADP + Phosphoenolpyruvate (R00200, EC 2.7.1.40). Catalysed by pyruvate kinase: pyk (M4V62_14560), pyk (M4V62_31130).
  Pyruvate <=> Acetyl-CoA. Pyruvate + CoA + NAD+ <=> Acetyl-CoA + CO2 + NADH + H+ (R00209, EC 1.2.1.104). Catalysed by pyruvate dehydrogenase E1 component: aceE (M4V62_28980), aceE (M4V62_30155); dihydrolipoyl dehydrogenase: lpdA; pyruvate dehydrogenase E2 component (dihydrolipoyllysine-residue acetyltransferase): sucB (M4V62_30165), M4V62_31455.
  Pyruvate <=> Acetyl-CoA. 2 Reduced ferredoxin + Acetyl-CoA + CO2 + 2 H+ <=> 2 Oxidized ferredoxin + Pyruvate + CoA (R01196, EC 1.2.7.11). Catalysed by 2-oxoglutarate/2-oxoacid ferredoxin oxidoreductase subunit alpha: M4V62_18610; 2-oxoglutarate/2-oxoacid ferredoxin oxidoreductase subunit beta: M4V62_18615.
  Oxaloacetate <=> Phosphoenolpyruvate. GTP + Oxaloacetate <=> GDP + Phosphoenolpyruvate + CO2 (R00431, EC 4.1.1.32). Catalysed by phosphoenolpyruvate carboxykinase (GTP): M4V62_16835.
  Oxaloacetate <=> Phosphoenolpyruvate. ITP + Oxaloacetate <=> IDP + Phosphoenolpyruvate + CO2 (R00726, EC 4.1.1.32). Catalysed by phosphoenolpyruvate carboxykinase (GTP): M4V62_16835.
  4-Coumarate <=> 4-Hydroxystyrene. 4-Coumarate <=> 4-Hydroxystyrene + CO2 (R02952, EC 4.1.1.102). Catalysed by flavin prenyltransferase: M4V62_01090, M4V62_19340.
  Sinapyl alcohol <=> Syringyl lignin (R03919, EC 1.11.1.21). Catalysed by catalase-peroxidase: katG (M4V62_40610).
  Dopamine <=> 3,4-Dihydroxyphenylacetaldehyde. Dopamine + H2O + Oxygen <=> 3,4-Dihydroxyphenylacetaldehyde + Ammonia + Hydrogen peroxide (R04300, EC 1.4.3.21). Catalysed by primary-amine oxidase: M4V62_10915.
  3-(4-Hydroxyphenyl)pyruvate <=> (S)-4-Hydroxymandelate. 3-(4-Hydroxyphenyl)pyruvate + Oxygen <=> (S)-4-Hydroxymandelate + CO2 (R06632, EC 1.13.11.46). Catalysed by 4-hydroxymandelate synthase: hppD (M4V62_39095).
  (S)-4-Hydroxymandelate <=> 4-Hydroxyphenylglyoxylate. (S)-4-Hydroxymandelate + Oxygen <=> 4-Hydroxyphenylglyoxylate + Hydrogen peroxide (R06633, EC 1.1.3.46). Catalysed by 4-hydroxymandelate oxidase: M4V62_39090.
  4-Hydroxyphenylglyoxylate <=> L-4-Hydroxyphenylglycine. 4-Hydroxyphenylglyoxylate + L-Tyrosine <=> L-4-Hydroxyphenylglycine + 3-(4-Hydroxyphenyl)pyruvate (R06626, EC 2.6.1.103). Catalysed by (S)-3,5-dihydroxyphenylglycine transaminase: M4V62_39100.
  L-Tyrosine <=> 3,4-Dihydroxy-L-phenylalanine. L-Tyrosine + Oxygen <=> 3,4-Dihydroxy-L-phenylalanine + H2O (R00731, EC 1.14.18.1). Catalysed by tyrosinase: M4V62_16430.
  L-Tyrosine <=> 3-(4-Hydroxyphenyl)pyruvate. L-Tyrosine + 2-Oxoglutarate <=> 3-(4-Hydroxyphenyl)pyruvate + L-Glutamate (R00734, EC 2.6.1.1, 2.6.1.9). Catalysed by aspartate aminotransferase: M4V62_18440; histidinol-phosphate aminotransferase: hisC, M4V62_30850, cobC.
  Tyramine <=> Dopamine. Tyramine + Oxygen + NADH + H+ <=> Dopamine + NAD+ + H2O (R02383, EC 1.14.18.1). Catalysed by tyrosinase: M4V62_16430.
  Coniferyl alcohol <=> Guaiacyl lignin (R02596, EC 1.11.1.21). Catalysed by catalase-peroxidase: katG.
  4-Coumaryl alcohol <=> p-Hydroxyphenyl lignin (R04007, EC 1.11.1.21). Catalysed by catalase-peroxidase: katG.
  Isopentenyl diphosphate + Geranyl diphosphate <=> 2-cis,6-trans-Farnesyl diphosphate. Geranyl diphosphate + Isopentenyl diphosphate <=> 2-cis,6-trans-Farnesyl diphosphate + Diphosphate (R08528, EC 2.5.1.68). Catalysed by short-chain Z-isoprenyl diphosphate synthase: M4V62_16640.
  Dimethylallyl diphosphate <=> tRNA containing 6-isopentenyladenosine. Dimethylallyl diphosphate + tRNA adenine <=> Diphosphate + tRNA containing 6-isopentenyladenosine (R01122, EC 2.5.1.75). Catalysed by tRNA dimethylallyltransferase: miaA (M4V62_12480).
  Dimethylallyl diphosphate <=> 1-Hydroxy-2-methyl-2-butenyl 4-diphosphate. Dimethylallyl diphosphate + 2 Oxidized ferredoxin + H2O <=> 1-Hydroxy-2-methyl-2-butenyl 4-diphosphate + 2 Reduced ferredoxin + 2 H+ (R08210, EC 1.17.7.4). Catalysed by 4-hydroxy-3-methylbut-2-en-1-yl diphosphate reductase: M4V62_16510.
  Chorismate <=> 3-[(1-Carboxyvinyl)oxy]benzoate. Chorismate <=> 3-[(1-Carboxyvinyl)oxy]benzoate + H2O (R10666, EC 4.2.1.151). Catalysed by chorismate dehydratase: M4V62_19115.
  3-[(1-Carboxyvinyl)oxy]benzoate <=> 6-Amino-6-deoxyfutalosine. S-Adenosyl-L-methionine + 3-[(1-Carboxyvinyl)oxy]benzoate + H2O <=> 6-Amino-6-deoxyfutalosine + L-Methionine + HCO3- (R10667, EC 2.5.1.120). Catalysed by aminodeoxyfutalosine synthase: mqnE (M4V62_19330).
  Dehypoxanthine futalosine <=> Cyclic dehypoxanthine futalosine. Dehypoxanthine futalosine + S-Adenosyl-L-methionine <=> Cyclic dehypoxanthine futalosine + 5'-Deoxyadenosine + L-Methionine (R08588, EC 1.21.98.1). Catalysed by cyclic dehypoxanthinyl futalosine synthase: mqnC (M4V62_18850).
  Cyclic dehypoxanthine futalosine <=> 1,4-Dihydroxy-6-naphthoate. Cyclic dehypoxanthine futalosine <=> 1,4-Dihydroxy-6-naphthoate + Glycerone (R08589, EC 4.1.99.29). Catalysed by 5,8-dihydroxy-2-naphthoate synthase: M4V62_23730.
  Menaquinone <=> Menaquinol. Menaquinone + H+ + NADH <=> Menaquinol + NAD+ (R02964, EC 1.6.5.2). Catalysed by NAD(P)H dehydrogenase (quinone): M4V62_02520, M4V62_38425; NAD(P)H dehydrogenase (quinone): M4V62_05850; NAD(P)H dehydrogenase (quinone): M4V62_18625.
  6-Amino-6-deoxyfutalosine <=> Futalosine. 6-Amino-6-deoxyfutalosine + H2O <=> Futalosine + Ammonia (R10695, EC 3.5.4.40). Catalysed by aminodeoxyfutalosine deaminase: M4V62_13070.
  Futalosine <=> Dehypoxanthine futalosine. Futalosine + H2O <=> Dehypoxanthine futalosine + Hypoxanthine (R08587, EC 3.2.2.26). Catalysed by futalosine hydrolase: M4V62_23735.
  Phenazine-1-carboxylate <=> 1-Hydroxyphenazine. Phenazine-1-carboxylate + NADH + Oxygen + H+ <=> 1-Hydroxyphenazine + NAD+ + CO2 + H2O (R11578, EC 1.14.13.218). Catalysed by 5-methylphenazine-1-carboxylate 1-monooxygenase: M4V62_27495.
  (2S,3S)-2,3-Dihydro-2,3-dihydroxybenzoate <=> 2,3-Dihydroxybenzoate. (2S,3S)-2,3-Dihydro-2,3-dihydroxybenzoate + NAD+ <=> 2,3-Dihydroxybenzoate + NADH + H+ (R01505, EC 1.3.1.28). Catalysed by 2,3-dihydro-2,3-dihydroxybenzoate dehydrogenase: M4V62_08450.
  2,3-Dihydroxybenzoate <=> Enterochelin. 6 ATP + 3 2,3-Dihydroxybenzoate + 3 L-Serine <=> Enterochelin + 6 AMP + 6 Diphosphate (R07644, EC 6.3.2.14). Catalysed by 2,3-dihydroxybenzoate---[aryl-carrier protein] ligase: M4V62_01695, M4V62_08460; L-serine---[L-seryl-carrier protein] ligase: M4V62_08475.
  Phylloquinol <=> Phylloquinone. Phylloquinone + NADH + H+ <=> Phylloquinol + NAD+ (R03816, EC 1.6.5.2). Catalysed by NAD(P)H dehydrogenase (quinone): M4V62_02520, M4V62_38425; NAD(P)H dehydrogenase (quinone): M4V62_05850; NAD(P)H dehydrogenase (quinone): M4V62_18625.
  Diacetyl <=> (S)-Acetoin. Diacetyl + NADH + H+ <=> (S)-Acetoin + NAD+ (R09078, EC 1.1.1.304). Catalysed by meso-butanediol dehydrogenase / (S,S)-butanediol dehydrogenase / diacetyl reductase: M4V62_03160.
  L-Valine <=> 3-Methyl-2-oxobutanoic acid. L-Valine + Pyruvate <=> 3-Methyl-2-oxobutanoic acid + L-Alanine (R01215, EC 2.6.1.66). Catalysed by alanine-synthesizing transaminase: M4V62_10020, M4V62_16820.
  L-Valine <=> 3-Methyl-2-oxobutanoic acid. L-Valine + H2O + NAD+ <=> 3-Methyl-2-oxobutanoic acid + Ammonia + NADH + H+ (R01434, EC 1.4.1.23). Catalysed by valine dehydrogenase (NAD+): M4V62_22555, M4V62_41915.
  2-Oxoglutarate <=> Succinyl-CoA. 2 Reduced ferredoxin + Succinyl-CoA + CO2 + 2 H+ <=> 2 Oxidized ferredoxin + 2-Oxoglutarate + CoA (R01197, EC 1.2.7.11, 1.2.7.3). Catalysed by 2-oxoglutarate/2-oxoacid ferredoxin oxidoreductase subunit alpha: M4V62_18610; 2-oxoglutarate/2-oxoacid ferredoxin oxidoreductase subunit beta: M4V62_18615.
  2-Oxoglutarate <=> Succinyl-CoA. 2-Oxoglutarate + CoA + NAD+ <=> Succinyl-CoA + CO2 + NADH + H+ (R08549, EC 1.2.1.105). Catalysed by dihydrolipoyl dehydrogenase: lpdA; multifunctional 2-oxoglutarate metabolism enzyme: M4V62_15175.
  L-Glutamate <=> 2-Oxoglutarate. 2 L-Glutamate + NADP+ <=> L-Glutamine + 2-Oxoglutarate + NADPH + H+ (R00114, EC 1.4.1.13). Catalysed by glutamate synthase (NADPH) large chain: gltB (M4V62_31000); glutamate synthase (NADPH) small chain: M4V62_31005, M4V62_31480.
  L-Glutamate <=> L-Glutamyl 5-phosphate. ATP + L-Glutamate <=> ADP + L-Glutamyl 5-phosphate (R00239, EC 2.7.2.11). Catalysed by glutamate 5-kinase: proB (M4V62_27830).
  L-Glutamate <=> N-Acetyl-L-glutamate. Acetyl-CoA + L-Glutamate <=> CoA + N-Acetyl-L-glutamate (R00259, EC 2.3.1.1). Catalysed by amino-acid N-acetyltransferase: M4V62_19855; glutamate N-acetyltransferase / amino-acid N-acetyltransferase: argJ (M4V62_34150); N-acetylglutamate synthase: M4V62_15995.
  N-Acetyl-L-glutamate <=> N-Acetyl-L-glutamate 5-phosphate. ATP + N-Acetyl-L-glutamate <=> ADP + N-Acetyl-L-glutamate 5-phosphate (R02649, EC 2.7.2.8). Catalysed by acetylglutamate kinase: argB (M4V62_34155).
  L-Glutamate + L-Aspartate 4-semialdehyde <=> 2-Oxoglutarate + L-2,4-Diaminobutanoate (R06977, EC 2.6.1.76). Catalysed by diaminobutyrate-2-oxoglutarate transaminase: M4V62_12440, ectB (M4V62_32120).
  Links L-2,4-Diaminobutanoate and 1,3-Diaminopropane. L-2,4-Diaminobutanoate <=> 1,3-Diaminopropane + CO2 (R07650, EC 4.1.1.86). Catalysed by L-2,4-diaminobutyrate decarboxylase: M4V62_26980.
  Uroporphyrinogen I <=> Coproporphyrinogen I. Uroporphyrinogen I <=> Coproporphyrinogen I + 4 CO2 (R04972, EC 4.1.1.37). Catalysed by uroporphyrinogen decarboxylase: hemE.
  Coproporphyrinogen III <=> Coproporphyrin III. Coproporphyrinogen III + 3 Oxygen <=> Coproporphyrin III + 3 Hydrogen peroxide (R04178, EC 1.3.3.15). Catalysed by protoporphyrinogen/coproporphyrinogen III oxidase: hemG.
  Protoporphyrin <=> Magnesium protoporphyrin. ATP + Protoporphyrin + Magnesium cation + H2O <=> ADP + Orthophosphate + Magnesium protoporphyrin + 2 H+ (R03877, EC 6.6.1.1). Catalysed by magnesium chelatase subunit D: M4V62_32180.
  Heme <=> Heme O. Heme + H2O + trans,trans-Farnesyl diphosphate <=> Heme O + Diphosphate (R07411, EC 2.5.1.141). Catalysed by heme o synthase: M4V62_31735.
  Heme O <=> Heme A. Heme O + H2O + 2 Acceptor <=> Heme A + 2 Reduced acceptor (R07412, EC 1.17.99.9). Catalysed by heme a synthase: M4V62_31750.
  Heme <=> Biliverdin. Heme + 6 Reduced ferredoxin + 3 Oxygen + 6 H+ <=> Biliverdin + Fe2+ + CO + 6 Oxidized ferredoxin + 3 H2O (R11579, EC 1.14.15.20). Catalysed by heme oxygenase (biliverdin-producing, ferredoxin): M4V62_29655.
  3-Phospho-D-glycerate <=> 3-Phospho-D-glyceroyl phosphate. ATP + 3-Phospho-D-glycerate <=> ADP + 3-Phospho-D-glyceroyl phosphate (R01512, EC 2.7.2.3). Catalysed by phosphoglycerate kinase: M4V62_31685.
  3-Phospho-D-glycerate <=> 3-Phosphonooxypyruvate. 3-Phospho-D-glycerate + NAD+ <=> 3-Phosphonooxypyruvate + NADH + H+ (R01513, EC 1.1.1.95). Catalysed by D-3-phosphoglycerate dehydrogenase / 2-oxoglutarate reductase: serA (M4V62_13925), M4V62_37955.
  L-Serine <=> Pyruvate. L-Serine <=> Pyruvate + Ammonia (R00220, EC 4.3.1.17, 4.3.1.19). Catalysed by L-serine dehydratase: M4V62_14185; threonine dehydratase: ilvA (M4V62_16900).
  L-Serine <=> O-Phospho-L-serine. O-Phospho-L-serine + H2O <=> L-Serine + Orthophosphate (R00582, EC 3.1.3.3). Catalysed by phosphoserine phosphatase: M4V62_21810, serB (M4V62_32475).
  O-Phospho-L-serine <=> 3-Phosphonooxypyruvate. O-Phospho-L-serine + 2-Oxoglutarate <=> 3-Phosphonooxypyruvate + L-Glutamate (R04173, EC 2.6.1.52). Catalysed by phosphoserine aminotransferase: serC (M4V62_23865).
  L-Serine <=> L-Cysteine. L-Serine + Hydrogen sulfide <=> L-Cysteine + H2O (R00891, EC 4.2.1.22). Catalysed by cystathionine beta-synthase: M4V62_25160.
  L-Serine <=> L-Cystathionine. L-Serine + L-Homocysteine <=> L-Cystathionine + H2O (R01290, EC 4.2.1.22). Catalysed by cystathionine beta-synthase: M4V62_25160.
  L-Cystathionine <=> L-Cysteine. L-Cystathionine + H2O <=> L-Cysteine + Ammonia + 2-Oxobutanoate (R01001, EC 4.4.1.1). Catalysed by cystathionine gamma-lyase: M4V62_21830.
  L-Cystathionine <=> L-Homocysteine. L-Cystathionine + H2O <=> L-Homocysteine + Ammonia + Pyruvate (R01286, EC 4.4.1.13). Catalysed by cysteine-S-conjugate beta-lyase: M4V62_01040, M4V62_36060.
  L-Homocysteine <=> L-Methionine. 5-Methyltetrahydrofolate + L-Homocysteine <=> Tetrahydrofolate + L-Methionine (R00946, EC 2.1.1.13). Catalysed by 5-methyltetrahydrofolate--homocysteine methyltransferase: metH (M4V62_33720).
  2-(2'-Methylthio)ethylmalic acid <=> 3-(2'-Methylthio)ethylmalic acid (R08620, EC 4.2.1.170). Catalysed by 3-isopropylmalate/(R)-2-methylmalate dehydratase large subunit: leuC.
  2-Oxo-5-methylthiopentanoic acid <=> Homomethionine. 2-Oxo-5-methylthiopentanoic acid + L-Amino acid <=> Homomethionine + 2-Oxo acid (R08622, EC 2.6.1.-). Catalysed by branched-chain amino acid aminotransferase: M4V62_13820, M4V62_34360.
  L-Homocysteine <=> L-Methionine. 5-Methyltetrahydropteroyltri-L-glutamate + L-Homocysteine <=> Tetrahydropteroyltri-L-glutamate + L-Methionine (R04405, EC 2.1.1.14). Catalysed by 5-methyltetrahydropteroyltriglutamate--homocysteine methyltransferase: metE (M4V62_05235).
  L-Homocysteine <=> L-Methionine. S-Methyl-L-methionine + L-Homocysteine <=> 2 L-Methionine (R11063, EC 2.1.1.10). Catalysed by homocysteine S-methyltransferase: mmuM (M4V62_36320).
  D-Glycerate <=> 2-Phospho-D-glycerate. D-Glycerate + ATP <=> 2-Phospho-D-glycerate + ADP (R08572, EC 2.7.1.165). Catalysed by glycerate 2-kinase: M4V62_09230, M4V62_30355.
  2-Phospho-D-glycerate <=> Phosphoenolpyruvate. 2-Phospho-D-glycerate <=> Phosphoenolpyruvate + H2O (R00658, EC 4.2.1.11). Catalysed by enolase 1/2/3: eno (M4V62_25070).
  2-Phospho-D-glycerate <=> 3-Phospho-D-glycerate (R01518, EC 5.4.2.11). Catalysed by 2,3-bisphosphoglycerate-dependent phosphoglycerate mutase: M4V62_23215.
  Ammonia <=> Carbamoyl phosphate. ATP + Ammonia + HCO3- <=> ADP + Carbamoyl phosphate + H2O (R00150, EC 2.7.2.2). Catalysed by carbamate kinase: M4V62_37190.
  Ammonia <=> L-Glutamine. L-Glutamine + H2O <=> L-Glutamate + Ammonia (R00256, EC 3.5.1.2, 6.3.5.5). Catalysed by glutaminase: M4V62_29485, glsA (M4V62_41870); carbamoyl-phosphate synthase large subunit: carB; carbamoyl-phosphate synthase small subunit: carA; phosphoribosylformylglycinamidine synthase subunit PurQ / glutaminase: purQ (M4V62_22495).
  Acarbose <=> Acarbose 7IV-phosphate. ATP + Acarbose <=> ADP + Acarbose 7IV-phosphate (R11184, EC 2.7.1.187). Catalysed by acarbose 7IV-phosphotransferase: M4V62_03095.
  L-Proline <=> (S)-1-Pyrroline-5-carboxylate. L-Proline + NAD+ <=> (S)-1-Pyrroline-5-carboxylate + NADH + H+ (R01248, EC 1.5.1.2). Catalysed by pyrroline-5-carboxylate reductase: M4V62_01615, proC (M4V62_19665).
  L-Proline <=> (S)-1-Pyrroline-5-carboxylate. L-Proline + NADP+ <=> (S)-1-Pyrroline-5-carboxylate + NADPH + H+ (R01251, EC 1.5.1.2). Catalysed by pyrroline-5-carboxylate reductase: M4V62_01615, proC.
  L-Proline <=> (S)-1-Pyrroline-5-carboxylate. L-Proline + Quinone <=> (S)-1-Pyrroline-5-carboxylate + Hydroquinone (R01253, EC 1.5.5.2). Catalysed by proline dehydrogenase: M4V62_13900.
  ATP + Glycerol <=> ADP + sn-Glycerol 3-phosphate (R00847, EC 2.7.1.30). Catalysed by glycerol kinase: glpK (M4V62_33705), glpK (M4V62_35165).
  Links sn-Glycerol 3-phosphate and Glycerol. sn-Glycerol 3-phosphate + H2O <=> Glycerol + Orthophosphate (R00841, EC 3.1.3.21). Catalysed by glycerol-1-phosphatase: M4V62_32590.
  Links D-Glyceraldehyde and D-Glycerate. D-Glyceraldehyde + NAD+ + H2O <=> D-Glycerate + NADH + H+ (R01752, EC 1.2.1.3). Catalysed by aldehyde dehydrogenase (NAD+): M4V62_17155, M4V62_20090, M4V62_29245, M4V62_33220, M4V62_36135, M4V62_40005.
  Links Triacylglycerol and 1,2-Diacyl-sn-glycerol. Triacylglycerol + H2O <=> 1,2-Diacyl-sn-glycerol + Fatty acid (R02250, EC 3.1.1.3). Catalysed by triacylglycerol lipase: M4V62_07160.
  CDP-diacylglycerol <=> Phosphatidylserine. CDP-diacylglycerol + L-Serine <=> CMP + Phosphatidylserine (R01800, EC 2.7.8.8). Catalysed by CDP-diacylglycerol---serine O-phosphatidyltransferase: pssA (M4V62_09195).
  Phosphatidylserine <=> Phosphatidylethanolamine. Phosphatidylserine <=> Phosphatidylethanolamine + CO2 (R02055, EC 4.1.1.65). Catalysed by phosphatidylserine decarboxylase: M4V62_09190.
  Phosphatidate <=> CDP-diacylglycerol. CTP + Phosphatidate <=> Diphosphate + CDP-diacylglycerol (R01799, EC 2.7.7.41). Catalysed by phosphatidate cytidylyltransferase: M4V62_13300, M4V62_13865.
  Phosphatidate <=> 1-Acyl-sn-glycerol 3-phosphate. Phosphatidate + CoA <=> 1-Acyl-sn-glycerol 3-phosphate + Acyl-CoA (R02241, EC 2.3.1.51). Catalysed by 1-acyl-sn-glycerol-3-phosphate acyltransferase: M4V62_04770, M4V62_30470, M4V62_32775, M4V62_34225.
  Phosphatidylcholine <=> 1,2-Diacyl-sn-glycerol. Phosphatidylcholine + H2O <=> 1,2-Diacyl-sn-glycerol + Choline phosphate (R01312, EC 3.1.4.3). Catalysed by phospholipase C: M4V62_02980, M4V62_08275, M4V62_13995.
  1,2-Diacyl-sn-glycerol <=> Phosphatidate. ATP + 1,2-Diacyl-sn-glycerol <=> ADP + Phosphatidate (R02240, EC 2.7.1.107). Catalysed by diacylglycerol kinase (ATP): M4V62_33855.
